AGORA2 Salmonella enterica subsp enterica serovar Enteritidis str CDC 2010K 1457: Glyoxylate and dicarboxylate metabolism
Organism: Salmonella enterica subsp enterica serovar Enteritidis str CDC 2010K 1457
11 reactions and 21 genes.

- Formamide + Water => Formate + Ammonium in the cytosol. formamidase (EC 3.5.1.49), no gene assigned.
- Formate + Nicotinamide adenine dinucleotide => Carbon dioxide + Nicotinamide adenine dinucleotide - reduced in the cytosol. Formate Dehydrogenase (EC 1.2.1.2), encoded by SEEE1457_RS35160 or SEEE1457_RS0123435 or SEEE1457_RS35155 or (SEEE1457_RS40870 or SEEE1457_RS40875) or SEEE1457_RS40885 or SEEE1457_RS40880 or SEEE1457_RS40865.
- Coenzyme A + proton + L-malate <=> Acetyl-CoA + glyoxylate + Water in the cytosol. Glyoxylate synthase, reversible (EC 2.3.3.9), encoded by 885386.3.3680_44.peg.
- 2 glyoxylate + proton => 2-Hydroxy-3-oxopropanoate + Carbon dioxide in the cytosol. glyoxalate carboligase (EC 4.1.1.47), encoded by SEEE1457_RS30030.
- 3-hydroxypyruvate <=> 2-Hydroxy-3-oxopropanoate in the cytosol. hydroxypyruvate isomerase (EC 5.3.1.22), encoded by SEEE1457_RS44915 or SEEE1457_RS30035.
- 2-Hydroxy-3-oxopropanoate + proton + Nicotinamide adenine dinucleotide - reduced => D-glycerate + Nicotinamide adenine dinucleotide in the cytosol. tartronate semialdehyde reductase irreversible, encoded by SEEE1457_RS30040 or SEEE1457_RS25295.
- 2-Hydroxy-3-oxopropanoate + proton + Nicotinamide adenine dinucleotide phosphate - reduced <=> D-glycerate + Nicotinamide adenine dinucleotide phosphate in the cytosol. tartronate semialdehyde reductase, NADP (EC 1.1.1.60), encoded by SEEE1457_RS30040 or SEEE1457_RS25295.
- glyoxylate + Water + Nicotinamide adenine dinucleotide => 2 proton + Nicotinamide adenine dinucleotide - reduced + oxalate(2-) in the cytosol. Glyoxylate Oxidase, encoded by SEEE1457_RS43820.
- proton + (S)-lactaldehyde + Nicotinamide adenine dinucleotide - reduced <=> (S)-propane-1,2-diol + Nicotinamide adenine dinucleotide in the cytosol. lacaldehyde reductase (S-propane-1,2-diol forming) (EC 1.1.1.77), encoded by SEEE1457_RS44600.
- 2-phosphonatoglycolate(3-) + Water => glycolate + hydrogenphosphate in the cytosol. Phosphoglycolate Phosphatase (EC 3.1.3.18), encoded by SEEE1457_RS39290.
- L-tartrate => Water + Oxaloacetate in the cytosol. L(+)-tartrate dehydratase (EC 4.2.1.32), encoded by SEEE1457_RS24785 or (SEEE1457_RS24780 or SEEE1457_RS26525 or SEEE1457_RS47290).

Genes: SEEE1457_RS35160, SEEE1457_RS0123435, SEEE1457_RS35155, SEEE1457_RS40870, SEEE1457_RS40875, SEEE1457_RS40885, SEEE1457_RS40880, SEEE1457_RS40865, SEEE1457_RS30030, SEEE1457_RS43820, 885386.3.3680_44.peg, SEEE1457_RS44915, SEEE1457_RS30035, SEEE1457_RS44600, SEEE1457_RS39290, SEEE1457_RS24785, SEEE1457_RS24780, SEEE1457_RS26525, SEEE1457_RS47290, SEEE1457_RS30040, SEEE1457_RS25295